Citric acid cycle in Streptococcus sanguinis SK1056
Subsystem of AGORA2 Streptococcus sanguinis SK1056, a genome-scale metabolic model of Streptococcus sanguinis SK1056, version 2.01. It holds 6 reactions and 7 genes.

1. aconitase (half-reaction A, Citrate hydro-lyase), EC 4.2.1.3
   Citrate <-> cis-Aconitate + H2O  (cytosol)
   Genes: unknown gene and (HMPREF9393_RS05520 or WP_002921879.1)

2. aconitase (half-reaction B, Isocitrate hydro-lyase), EC 4.2.1.3
   cis-Aconitate + H2O <-> Isocitrate  (cytosol)
   Genes: unknown gene and (HMPREF9393_RS05520 or WP_002921879.1)

3. Isocitrate Dehydrogenase (NADP), EC 1.1.1.42
   Isocitrate + NADP+ -> 2-Oxoglutarate + CO2 + NADPH  (cytosol)
   Genes: 888820.3.1120_7.peg

4. malic enzyme (NAD), EC 1.1.1.38
   L-malate + NAD+ -> CO2 + NADH + Pyruvate  (cytosol)
   Genes: HMPREF9393_RS07140

5. Oxaloacetate synthase, reversible, EC 2.3.3.1, 2.3.3.3, 4.1.3.7
   Citrate + CoA + H+ <-> Acetyl-CoA + H2O + Oxaloacetate  (cytosol)
   Genes: 888820.3.1121.peg

6. ITP oxaloacetate carboxy lyase adding ITP phosphoenolpyruvate forming, irreversible
   ITP(3-) + Oxaloacetate -> CO2 + IDP(3-) + Phosphoenolpyruvate  (cytosol)
   Genes: WP_002921153.1 or HMPREF9393_RS02955

Genes: HMPREF9393_RS05520, WP_002921879.1, 888820.3.1120_7.peg, HMPREF9393_RS07140, WP_002921153.1, HMPREF9393_RS02955, 888820.3.1121.peg